One subsystem of ecoli (jotech/gapseq), a genome-scale metabolic model of an organism or community that the file does not name: 38 reactions and 8 genes.

1. Succinyl-CoA:acetyl-CoA C-acyltransferase, EC 2.3.1.16, 2.3.1.9
   CoA + 3-Oxoadipyl-CoA → Acetyl-CoA + Succinyl-CoA  (cytosol)
   Genes: NP_415915.1 or NP_416728.1 or NP_416844.1 or NP_417321.2 or YP_026272.1

2. acetyl-CoA:propanoyl-CoA 2-C-acetyltransferase, EC 2.3.1.16, 2.3.1.9
   Acetyl-CoA + Propionyl-CoA ⇌ CoA + 2-Methylacetoacetyl-CoA  (cytosol)
   Genes: NP_415915.1 or NP_416728.1 or NP_416844.1 or NP_417321.2 or YP_026272.1

3. butanoyl-CoA:acetyl-CoA C-butanoyltransferase, EC 2.3.1.16, 2.3.1.9
   Acetyl-CoA + Butyryl-CoA ⇌ CoA + 3-Oxohexanoyl-CoA  (cytosol)
   Genes: NP_415915.1 or NP_416728.1 or NP_416844.1 or NP_417321.2 or YP_026272.1

4. (S)-Hydroxyhexanoyl-CoA:NAD+ oxidoreductase, EC 1.1.1.35
   NAD + (S)-Hydroxyhexanoyl-CoA ⇌ H+ + NADH + 3-Oxohexanoyl-CoA  (cytosol)
   Genes: NP_415913.1 or NP_416843.1 or NP_418288.1

5. Octanoyl-CoA:acetyl-CoA C-acyltransferase, EC 2.3.1.16, 2.3.1.9
   Acetyl-CoA + Octanoyl-CoA ⇌ CoA + 3-Oxodecanoyl-CoA  (cytosol)
   Genes: NP_415915.1 or NP_416728.1 or NP_416844.1 or NP_417321.2 or YP_026272.1

6. (S)-Hydroxydecanoyl-CoA:NAD+ oxidoreductase, EC 1.1.1.35
   NAD + (S)-Hydroxydecanoyl-CoA ⇌ H+ + NADH + 3-Oxodecanoyl-CoA  (cytosol)
   Genes: NP_415913.1 or NP_416843.1 or NP_418288.1

7. myristoyl-CoA:acetylCoA C-myristoyltransferase, EC 2.3.1.16, 2.3.1.9
   Acetyl-CoA + Myristoyl-CoA ⇌ CoA + 3-Oxopalmitoyl-CoA  (cytosol)
   Genes: NP_415915.1 or NP_416728.1 or NP_416844.1 or NP_417321.2 or YP_026272.1

8. (S)-3-Hydroxyhexadecanoyl-CoA:NAD+ oxidoreductase, EC 1.1.1.35
   NAD + (S)-3-Hydroxyhexadecanoyl-CoA ⇌ H+ + NADH + 3-Oxopalmitoyl-CoA  (cytosol)
   Genes: NP_415913.1 or NP_416843.1 or NP_418288.1

9. Decanoyl-CoA:acetyl-CoA C-acyltransferase, EC 2.3.1.16, 2.3.1.9
   Acetyl-CoA + Decanoyl-CoA ⇌ CoA + 3-Oxododecanoyl-CoA  (cytosol)
   Genes: NP_415915.1 or NP_416728.1 or NP_416844.1 or NP_417321.2 or YP_026272.1

10. (S)-3-Hydroxydodecanoyl-CoA:NAD+ oxidoreductase, EC 1.1.1.35
   NAD + (S)-3-Hydroxydodecanoyl-CoA ⇌ H+ + NADH + 3-Oxododecanoyl-CoA  (cytosol)
   Genes: NP_415913.1 or NP_416843.1 or NP_418288.1

11. Hexanoyl-CoA:acetyl-CoA C-acyltransferase, EC 2.3.1.16, 2.3.1.9
   Acetyl-CoA + Hexanoyl-CoA ⇌ CoA + 3-Oxooctanoyl-CoA  (cytosol)
   Genes: NP_415915.1 or NP_416728.1 or NP_416844.1 or NP_417321.2 or YP_026272.1

12. (S)-Hydroxyoctanoyl-CoA:NAD+ oxidoreductase, EC 1.1.1.35
   NAD + (S)-Hydroxyoctanoyl-CoA ⇌ H+ + NADH + 3-Oxooctanoyl-CoA  (cytosol)
   Genes: NP_415913.1 or NP_416843.1 or NP_418288.1

13. rxn03796, EC 2.3.1.16, 2.3.1.9
   CoA + Benzoyl acetyl-CoA ⇌ H+ + Acetyl-CoA + Benzoyl-CoA  (cytosol)
   Genes: NP_415915.1 or NP_416728.1 or NP_416844.1 or NP_417321.2 or YP_026272.1

14. Acyl-CoA:acetyl-CoA C-acyltransferase, EC 2.3.1.16, 2.3.1.9
   Acetyl-CoA + Acyl-CoA ⇌ CoA + 3-Oxoacyl-CoA  (cytosol)
   Genes: NP_415915.1 or NP_416728.1 or NP_416844.1 or NP_417321.2 or YP_026272.1

15. (3S)-3-Hydroxyacyl-CoA:NAD+ oxidoreductase, EC 1.1.1.35
   NAD + (S)-3-Hydroxyacyl-CoA ⇌ H+ + NADH + 3-Oxoacyl-CoA  (cytosol)
   Genes: NP_415913.1 or NP_416843.1 or NP_418288.1

16. Lauroyl-CoA:acetyl-CoA C-acyltransferase, EC 2.3.1.16, 2.3.1.9
   Acetyl-CoA + Lauroyl-CoA ⇌ CoA + 3-Oxotetradecanoyl-CoA  (cytosol)
   Genes: NP_415915.1 or NP_416728.1 or NP_416844.1 or NP_417321.2 or YP_026272.1

17. (S)-3-Hydroxytetradecanoyl-CoA:NAD+ oxidoreductase, EC 1.1.1.35
   H+ + NADH + 3-Oxotetradecanoyl-CoA → NAD + (S)-3-Hydroxytetradecanoyl-CoA  (cytosol)
   Genes: NP_415913.1 or NP_416843.1 or NP_418288.1

18. rxn07681, EC 2.3.1.16, 2.3.1.9
   Acetyl-CoA + OPC6-CoA ⇌ CoA + 3-Oxo-OPC8-CoA  (cytosol)
   Genes: NP_415915.1 or NP_416728.1 or NP_416844.1 or NP_417321.2 or YP_026272.1

19. rxn07680, EC 1.1.1.35
   NAD + 3-Hydroxy-OPC8-CoA ⇌ H+ + NADH + 3-Oxo-OPC8-CoA  (cytosol)
   Genes: NP_415913.1 or NP_416843.1 or NP_418288.1

20. rxn07685, EC 2.3.1.16, 2.3.1.9
   Acetyl-CoA + OPC4-CoA ⇌ CoA + 3-Oxo-OPC6-CoA  (cytosol)
   Genes: NP_415915.1 or NP_416728.1 or NP_416844.1 or NP_417321.2 or YP_026272.1

21. rxn07684, EC 1.1.1.35
   NAD + 3-Hydroxy-OPC6-CoA ⇌ H+ + NADH + 3-Oxo-OPC6-CoA  (cytosol)
   Genes: NP_415913.1 or NP_416843.1 or NP_418288.1

22. rxn07689, EC 2.3.1.16, 2.3.1.9
   Acetyl-CoA + (+)-7-Isojasmonic acid CoA ⇌ CoA + 3-Oxo-OPC4-CoA  (cytosol)
   Genes: NP_415915.1 or NP_416728.1 or NP_416844.1 or NP_417321.2 or YP_026272.1

23. rxn07688, EC 1.1.1.35
   NAD + 3-Hydroxy-OPC4-CoA ⇌ H+ + NADH + 3-Oxo-OPC4-CoA  (cytosol)
   Genes: NP_415913.1 or NP_416843.1 or NP_418288.1

24. rxn07727, EC 2.3.1.16, 2.3.1.9
   Acetyl-CoA + (4Z,7Z,10Z,13Z,16Z,19Z)-Docosahexaenoyl-CoA ⇌ CoA + (6Z,9Z,12Z,15Z,18Z,21Z)-3-Oxotetracosahexa-6,9,12,15,18,21-enoyl-CoA  (cytosol)
   Genes: NP_415915.1 or NP_416728.1 or NP_416844.1 or NP_417321.2 or YP_026272.1

25. rxn07743, EC 2.3.1.16, 2.3.1.9
   Acetyl-CoA + (4Z,7Z,10Z,13Z,16Z)-Docosapentaenoyl-CoA ⇌ CoA + (6Z,9Z,12Z,15Z,18Z)-3-Oxotetracosapenta-6,9,12,15,18-enoyl-CoA  (cytosol)
   Genes: NP_415915.1 or NP_416728.1 or NP_416844.1 or NP_417321.2 or YP_026272.1

26. 7-methyl-3-oxo-6-octenoyl-CoA:acetyl-CoA C-acyltransferase, EC 2.3.1.16, 2.3.1.9
   CoA + 7-Methyl-3-oxo-6-octenoyl-CoA ⇌ Acetyl-CoA + 5-Methylhex-4-enoyl-CoA  (cytosol)
   Genes: NP_415915.1 or NP_416728.1 or NP_416844.1 or NP_417321.2 or YP_026272.1

27. 3-methylcrotonyl-CoA:acetyl-CoA C-acyltransferase, EC 2.3.1.16, 2.3.1.9
   CoA + 5-Methyl-3-oxo-4-hexenoyl-CoA ⇌ H+ + Acetyl-CoA + Dimethylacryloyl-CoA  (cytosol)
   Genes: NP_415915.1 or NP_416728.1 or NP_416844.1 or NP_417321.2 or YP_026272.1

28. (S)-3-Hydroxybutanoyl-CoA:NAD+ oxidoreductase, EC 1.1.1.35
   NAD + (S)-3-Hydroxybutyryl-CoA ⇌ H+ + NADH + Acetoacetyl-CoA  (cytosol)
   Genes: NP_415913.1 or NP_416843.1 or NP_418288.1

29. 3alpha,7alpha,24-trihydroxy-5beta-cholestanoyl-CoA:NAD+ oxidoreductase, EC 1.1.1.35
   NAD + 3alpha,7alpha,24-Trihydroxy-5beta-cholestanoyl-CoA ⇌ H+ + NADH + 3alpha,7alpha-Dihydroxy-5beta-24-oxocholestanoyl-CoA  (cytosol)
   Genes: NP_415913.1 or NP_416843.1 or NP_418288.1

30. acetyl-CoA C-acyltransferase, putative / 3-ketoacyl-CoA thiolase, putative, EC 2.3.1.16, 2.3.1.9
   CoA + 3alpha,7alpha-Dihydroxy-5beta-24-oxocholestanoyl-CoA → Propionyl-CoA + Chenodeoxyglycocholoyl-CoA  (cytosol)
   Genes: NP_415915.1 or NP_416728.1 or NP_416844.1 or NP_417321.2 or YP_026272.1

31. 3alpha,7alpha,12alpha,24-tetrahydroxy-5beta-cholestanoyl-CoA:NAD+ oxidoreductase, EC 1.1.1.35
   NAD + 3alpha,7alpha,12alpha,24-Tetrahydroxy-5beta-cholestanoyl-CoA ⇌ H+ + NADH + 3alpha,7alpha,12alpha-Trihydroxy-5beta-24-oxocholestanoyl-CoA  (cytosol)
   Genes: NP_415913.1 or NP_416843.1 or NP_418288.1

32. 3alpha,7alpha,12alpha,24-tetrahydroxy-5beta-cholestanoyl-CoA:NAD+ oxidoreductase, EC 1.1.1.35
   NAD + (24R,25R)-3alpha,7alpha,12alpha,24-Tetrahydroxy-5beta-cholestan-26- oyl-CoA ⇌ H+ + NADH + 3alpha,7alpha,12alpha-Trihydroxy-5beta-24-oxocholestanoyl-CoA  (cytosol)
   Genes: NP_415913.1 or NP_416843.1 or NP_418288.1

33. (3S)-3-Hydroxyacyl-CoA:NAD+ oxidoreductase, EC 1.1.1.35
   NAD + (Hydroxymethylphenyl)succinyl-CoA ⇌ H+ + NADH + Benzoylsuccinyl-CoA  (cytosol)
   Genes: NP_415913.1 or NP_416843.1 or NP_418288.1

34. (S)-3-hydroxyacyl-CoA:NAD+ oxidoreductase, EC 1.1.1.35
   H+ + NADH + 3-Oxoadipyl-CoA → NAD + (3S)-3-Hydroxyadipyl-CoA  (cytosol)
   Genes: NP_415913.1 or NP_416843.1 or NP_418288.1

35. 3-hydroxy-5-methylhex-4-enoyl-CoA:NAD+ oxidoreductase, EC 1.1.1.35
   NAD + 3-Hydroxy-5-methylhex-4-enoyl-CoA ⇌ H+ + NADH + 5-Methyl-3-oxo-4-hexenoyl-CoA  (cytosol)
   Genes: NP_415913.1 or NP_416843.1 or NP_418288.1

36. 3-hydroxyacyl-CoA dehydrogenase (3-oxooctadecanoyl-CoA), EC 1.1.1.35
   NAD + (S)-3-Hydroxyoctadecanoyl-CoA → H+ + NADH + 3-Oxostearoyl-CoA  (cytosol)
   Genes: NP_415913.1 or NP_416843.1 or NP_418288.1

37. 3-ketoacyl-CoA thiolase, EC 2.3.1.16, 2.3.1.9
   CoA + 3-Oxostearoyl-CoA → H+ + Acetyl-CoA + Palmitoyl-CoA  (cytosol)
   Genes: NP_415915.1 or NP_416728.1 or NP_416844.1 or NP_417321.2 or YP_026272.1

38. 3-Hydroxy-2-methylpropanoate:NAD+ oxidoreductase, EC 1.1.1.35
   NAD + (2R)-3-hydroxy-2-methylpropanoate ⇌ H+ + NADH + (2S)-2-methyl-3-oxopropanoate  (cytosol)
   Genes: NP_415913.1 or NP_416843.1 or NP_418288.1

Subsystem: androstenedione degradation II (anaerobic)